163 (emmaatlls/git_repository_emma): Alternate Carbon and Nitrogen source, D Amino acids Metabolism
Organism: an organism or community that the file does not name
8 reactions and 4 genes.
The model file names no subsystems; reactions are grouped by the subsystem or pathway that their identifiers have in BiGG, VMH, KEGG or MetaCyc, so a group may be only a fragment of its pathway.

1. D Amino acid dehydrogenase  val D
   FAD + H2O + D Valine + 2 H+ -> 3-Methyl-2-oxobutanoate + FADH2 + Ammonium  (cytosol)
   Genes: PLDIME_02344 or PLDIME_02577 or PLDIME_03310

2. D Amino acid dehydrogenase  arg D
   D-Arginine + FAD + H2O -> 2-Oxoarginine + FADH2 + Ammonium  (cytosol)
   Genes: PLDIME_02344 or PLDIME_02577 or PLDIME_03310

3. D Amino acid dehydrogenase  D met
   FAD + H2O + D-Methionine -> 2-keto-4-methylthiobutyrate + FADH2 + Ammonium  (cytosol)
   Genes: PLDIME_02344 or PLDIME_02577 or PLDIME_03310

4. D Amino acid dehydrogenase  orn D
   FAD + H2O + D-Ornithine -> 5-Amino-2-oxopentanoate + FADH2 + Ammonium  (cytosol)
   Genes: PLDIME_02344 or PLDIME_02577 or PLDIME_03310

5. D Amino acid dehydrogenase  pro D
   FAD + D-Proline -> 1-Pyrroline-2-carboxylate + FADH2  (cytosol)
   Genes: PLDIME_02344 or PLDIME_02577 or PLDIME_03310

6. Delta1 piperideine 2 carboxylate reductase
   1-Pyrroline-2-carboxylate + 2 H+ + NADPH -> NADP+ + L-Proline  (cytosol)
   Genes: PLDIME_04831

7. D Amino acid dehydrogenase  ser D
   FAD + H2O + D-Serine -> FADH2 + Hydroxypyruvate + Ammonium  (cytosol)
   Genes: PLDIME_02344 or PLDIME_02577

8. Cysteine racemase
   L-Cysteine <-> D-Cysteine  (cytosol)